Triacylglycerol Metabolism TG(14:0/14:0/16:0) (SMP0006795, PW007653)

Organism: Saccharomyces cerevisiae
Category: Metabolite Pathway / Metabolic

Reactions
1. long-chain fatty acyl-CoA + Glycerol 3-phosphate => Coenzyme A + LPA(14:0/0:0); catalysed by Glycerol-3-phosphate O-acyltransferase (GPT2, SCT1); EC 2.3.1.15,2.3.1.42
2. long-chain fatty acyl-CoA + LPA(14:0/0:0) => Coenzyme A + PA(14:0/16:0); catalysed by oleoyl-CoA: lysophosphatidate acyltransferase (LOA1, ALE1, TGL4, SLC1, TGL5); EC 2.3.1.23,2.3.1.51
3. Water + PA(14:0/16:0) => DG(14:0/16:0/0:0) + Phosphate; catalysed by Phosphatidic acid phosphohydrolase 1 (PAH1); EC 3.1.3.4
4. Water + DG(14:0/16:0/0:0) => Palmitic acid + Hydrogen Ion + MG(14:0/0:0/0:0); catalysed by Lipase 3 (TGL3); EC 3.1.1.3
5. MG(14:0/0:0/0:0) + DG(14:0/16:0/0:0) => TG(14:0/14:0/16:0)
6. Water + TG(14:0/14:0/16:0) => Hydrogen Ion + Fatty Acid + DG(14:0/16:0/0:0); catalysed by triacylglycerol lipase complex (TGL3, TGL4, TGL5, TGL1, TGL2); EC 3.1.1.13
7. Cytidine triphosphate + DG(14:0/16:0/0:0) => CDP + Hydrogen Ion + PA(14:0/16:0); catalysed by CTP-dependent diacylglycerol kinase 1 (DGK1); EC 2.7.1.174
8. long-chain fatty acyl-CoA + DG(14:0/16:0/0:0) => Coenzyme A + TG(14:0/14:0/16:0); catalysed by Diacylglycerol O-acyltransferase 1 (DGA1); EC 2.3.1.20,2.3.1.22
9. Water + MG(14:0/0:0/0:0) => Glycerol + Palmitic acid + Hydrogen Ion; catalysed by Monoglyceride lipase (YJU3); EC 3.1.1.23
10. long-chain fatty acyl-CoA + Glycerol 3-phosphate => Coenzyme A + LPA(14:0/0:0); catalysed by glycerol-3-phosphate O-acyltransferase / dihydroxyacetone phosphate acyltransferase (GPT2); EC 2.3.1.15,2.3.1.42

Proteins
Lipase 3 (TGL3, P40308); Lipase 2 (TGL2, P54857); Lipase 5 (TGL5, Q12043); Lipase 4 (TGL4, P36165); Diacylglycerol O-acyltransferase 1 (DGA1, Q08650); Sterol esterase TGL1 (TGL1, P34163); Monoglyceride lipase (YJU3, P28321); Glycerol-3-phosphate O-acyltransferase 2 (GPT2, P36148); Glycerol-3-phosphate O-acyltransferase 1 (SCT1, P32784); acyl-CoA:lyso-phospholipid acyltransferase (ALE1, Q08548); Probable 1-acyl-sn-glycerol-3-phosphate acyltransferase (SLC1, P33333); Lysophosphatidic acid:oleoyl-CoA acyltransferase 1 (LOA1, Q06508); glycerol-3-phosphate O-acyltransferase / dihydroxyacetone phosphate acyltransferase (GPT2, P36148); CTP-dependent diacylglycerol kinase 1 (DGK1, Q12382); Phosphatidic acid phosphohydrolase 1 (PAH1, P32567)

Metabolites
CDP; Coenzyme A; Cytidine triphosphate; DG(14:0/16:0/0:0); Fatty Acid; Glycerol; Glycerol 3-phosphate; Hydrogen Ion; LPA(14:0/0:0); MG(14:0/0:0/0:0); PA(14:0/16:0); Palmitic acid; Phosphate; TG(14:0/14:0/16:0); Water; long-chain fatty acyl-CoA

Description
A triglyceride (TG, triacylglycerol, TAG, or triacylglyceride) is an ester derived from glycerol and three fatty acids. The biosynthesis of triacylglycerol is localized to the endoplasmic reticulum membrane and starts with glycerol 3-phosphate reacting with acyl-CoA through a glycerol-3-phosphate O-acyltransferase resulting in the release of lysophosphatidic acid (LPA). This, in turn, reacts with an acyl-CoA through a lipase complex resulting in the release of CoA and phosphatidic acid. Phosphatidic acid reacts with water through a phosphatidic acid phosphohydrolase 1 resulting in the release of a phosphate and a diacylglycerol. This reaction can be reversed through a CTP-dependent diacylglycerol kinase. The diacylglycerol reacts in the endoplasmic reticulum with an acyl-CoA through a diacylglycerol O-acyltransferase resulting in the release of coenzyme A and a triacylglycerol. Triacylglycerol metabolism begins with a reaction with water through lipase resulting in the release of a fatty acid, hydrogen ion, and a diacylglycerol. Diacylglycerol then reacts with a lipase 3 resulting in the release of a fatty acid and a monoacylglycerol. Monoacylglycerol reacts with monoglyceride lipase resulting in the release of a fatty acid in glycerol.

References
PMID 10515935, PMID 16916618, PMID 16267052, PMID 22345606, PMID 11544256, PMID 8196765, PMID 24374639, PMID 7608137, PMID 1332308, PMID 9169874, PMID 8972579, PMID 8203164, PMID 8408076, PMID 9169867